Path2Models BMID000000140415: Benzoate degradation
Organism: Bifidobacterium animalis subsp. lactis (strain V9)
2 reactions and 2 genes.
The model assigns no subsystems; reactions are grouped by the KEGG pathway of their KEGG reaction, so a group may be only a fragment of its pathway. Arrows are two-way because the pipeline did not curate directions.

1. 4-Carboxymuconolactone carboxy-lyase (MNXR228_i), EC 4.1.1.44
   H(+) + 2-(carboxylatomethyl)-5-oxo-2,5-dihydro-2-furoate(2-) <=> CO(2) + 5-oxo-4,5-dihydro-2-furylacetate  (intracellular)
   Genes: BalV_0110

2. acetaldehyde:NAD+ oxidoreductase (CoA-acetylating) (MNXR353_i), EC 1.2.1.10
   H(+) + NADH(2-) + acetyl-CoA(4-) <=> CoA + acetaldehyde + NAD(+)  (intracellular)
   Genes: BalV_0363